# Purine metabolism - Escherichia coli DH1
KEGG pathway edj00230
Organism: Escherichia coli DH1 (Prokaryotes > Bacteria > Enterobacteria > Escherichia)
Derived from the reference map by orthology, which does not show that the pathway is active here.
Class: Metabolism > Nucleotide metabolism

[De novo purine biosynthesis, PRPP + glutamine => IMP (module M00048, complete in this genome)]
1) 5-Phospho-alpha-D-ribose 1-diphosphate + L-Glutamine => 5-Phosphoribosylamine. 5-Phosphoribosylamine + Diphosphate + L-Glutamate <=> L-Glutamine + 5-Phospho-alpha-D-ribose 1-diphosphate + H2O (R01072, EC 2.4.2.14). Catalysed by amidophosphoribosyltransferase: purF (ECDH1ME8569_2250).
2) 5-Phosphoribosylamine => 5'-Phosphoribosylglycinamide. ATP + 5-Phosphoribosylamine + Glycine <=> ADP + Orthophosphate + 5'-Phosphoribosylglycinamide (R04144, EC 6.3.4.13). Catalysed by phosphoribosylamine---glycine ligase: purD (ECDH1ME8569_3865).
3) 5'-Phosphoribosylglycinamide => 5'-Phosphoribosyl-N-formylglycinamide. 10-Formyltetrahydrofolate + 5'-Phosphoribosylglycinamide <=> Tetrahydrofolate + 5'-Phosphoribosyl-N-formylglycinamide (R04325, EC 2.1.2.2). Catalysed by phosphoribosylglycinamide formyltransferase 1: purN (ECDH1ME8569_2426). Alternatively: Formate + ATP + 5'-Phosphoribosylglycinamide <=> ADP + Orthophosphate + 5'-Phosphoribosyl-N-formylglycinamide (R06974, EC 6.3.1.21). Catalysed by phosphoribosylglycinamide formyltransferase 2: purT (ECDH1ME8569_1795).
4) 5'-Phosphoribosyl-N-formylglycinamide => 2-(Formamido)-N1-(5'-phosphoribosyl)acetamidine. ATP + 5'-Phosphoribosyl-N-formylglycinamide + L-Glutamine + H2O <=> ADP + Orthophosphate + 2-(Formamido)-N1-(5'-phosphoribosyl)acetamidine + L-Glutamate (R04463, EC 6.3.5.3). Catalysed by phosphoribosylformylglycinamidine synthase: purL (ECDH1ME8569_2484).
5) 2-(Formamido)-N1-(5'-phosphoribosyl)acetamidine => Aminoimidazole ribotide. ATP + 2-(Formamido)-N1-(5'-phosphoribosyl)acetamidine <=> ADP + Orthophosphate + Aminoimidazole ribotide (R04208, EC 6.3.3.1). Catalysed by phosphoribosylformylglycinamidine cyclo-ligase: purM (ECDH1ME8569_2425).
6) Aminoimidazole ribotide => 5-Carboxyamino-1-(5-phospho-D-ribosyl)imidazole. ATP + Aminoimidazole ribotide + HCO3- <=> ADP + Orthophosphate + 5-Carboxyamino-1-(5-phospho-D-ribosyl)imidazole (R07404, EC 6.3.4.18). Catalysed by 5-(carboxyamino)imidazole ribonucleotide synthase: purK (ECDH1ME8569_0507).
7) 5-Carboxyamino-1-(5-phospho-D-ribosyl)imidazole <=> 1-(5-Phospho-D-ribosyl)-5-amino-4-imidazolecarboxylate (R07405, EC 5.4.99.18). Catalysed by 5-(carboxyamino)imidazole ribonucleotide mutase: purE (ECDH1ME8569_0508).
8) 1-(5-Phospho-D-ribosyl)-5-amino-4-imidazolecarboxylate <=> 1-(5'-Phosphoribosyl)-5-amino-4-(N-succinocarboxamide)-imidazole. ATP + 1-(5-Phospho-D-ribosyl)-5-amino-4-imidazolecarboxylate + L-Aspartate <=> ADP + Orthophosphate + 1-(5'-Phosphoribosyl)-5-amino-4-(N-succinocarboxamide)-imidazole (R04591, EC 6.3.2.6). Catalysed by phosphoribosylaminoimidazole-succinocarboxamide synthase: purC (ECDH1ME8569_2402).
9) 1-(5'-Phosphoribosyl)-5-amino-4-(N-succinocarboxamide)-imidazole <=> 1-(5'-Phosphoribosyl)-5-amino-4-imidazolecarboxamide. 1-(5'-Phosphoribosyl)-5-amino-4-(N-succinocarboxamide)-imidazole <=> Fumarate + 1-(5'-Phosphoribosyl)-5-amino-4-imidazolecarboxamide (R04559, EC 4.3.2.2). Catalysed by adenylosuccinate lyase: purB (ECDH1ME8569_1066).
10) 1-(5'-Phosphoribosyl)-5-amino-4-imidazolecarboxamide => 1-(5'-Phosphoribosyl)-5-formamido-4-imidazolecarboxamide. 10-Formyltetrahydrofolate + 1-(5'-Phosphoribosyl)-5-amino-4-imidazolecarboxamide <=> Tetrahydrofolate + 1-(5'-Phosphoribosyl)-5-formamido-4-imidazolecarboxamide (R04560, EC 2.1.2.3). Catalysed by phosphoribosylaminoimidazolecarboxamide formyltransferase / IMP cyclohydrolase: purH (ECDH1ME8569_3866).
11) 1-(5'-Phosphoribosyl)-5-formamido-4-imidazolecarboxamide <=> IMP. IMP + H2O <=> 1-(5'-Phosphoribosyl)-5-formamido-4-imidazolecarboxamide (R01127, EC 3.5.4.10). Catalysed by phosphoribosylaminoimidazolecarboxamide formyltransferase / IMP cyclohydrolase: purH.

[Adenine ribonucleotide degradation, AMP => Urate (module M00958, complete in this genome)]
1) AMP => IMP. Reaction R00181. No gene is listed for this step.
2) IMP => Inosine. IMP + H2O <=> Inosine + Orthophosphate (R01126, EC 3.1.3.5, 3.1.3.-). Catalysed by 5'-nucleotidase: nagD (ECDH1ME8569_0633); 5'/3'-nucleotidase: surE (ECDH1ME8569_2654); 5'-nucleotidase / UDP-sugar diphosphatase: ushA (ECDH1ME8569_0464); GMP/IMP 5'-nucleotidase: yrfG (ECDH1ME8569_3278).
3) From the substrate of step 1: AMP => Adenosine. AMP + H2O <=> Adenosine + Orthophosphate (R00183, EC 3.1.3.5). Catalysed by 5'-nucleotidase: nagD; 5'/3'-nucleotidase: surE; 5'-nucleotidase / UDP-sugar diphosphatase: ushA.
4) Adenosine => Inosine. Adenosine + H2O <=> Inosine + Ammonia (R01560, EC 3.5.4.4). Catalysed by adenosine deaminase: add (ECDH1ME8569_1566); purine-nucleoside/S-methyl-5'-thioadenosine phosphorylase / adenosine deaminase: yfiH (ECDH1ME8569_2516).
5) Inosine <=> Hypoxanthine. Inosine + Orthophosphate <=> Hypoxanthine + alpha-D-Ribose 1-phosphate (R01863, EC 2.4.2.1). Catalysed by purine-nucleoside phosphorylase: xapA (ECDH1ME8569_2340); purine-nucleoside phosphorylase: deoD (ECDH1ME8569_4240); purine-nucleoside/S-methyl-5'-thioadenosine phosphorylase / adenosine deaminase: yfiH; purine/pyrimidine-nucleoside phosphorylase: yaiE (ECDH1ME8569_0377).
6) Hypoxanthine => Xanthine. Hypoxanthine + NAD+ + H2O <=> Xanthine + NADH + H+ (R01768, EC 1.17.1.4). Catalysed by xanthine dehydrogenase molybdenum-binding subunit: xdhA (ECDH1ME8569_2769); xanthine dehydrogenase YagR molybdenum-binding subunit: yagR (ECDH1ME8569_0273); xanthine dehydrogenase YagS FAD-binding subunit: yagS (ECDH1ME8569_0274); xanthine dehydrogenase FAD-binding subunit: xdhB (ECDH1ME8569_2770); xanthine dehydrogenase iron-sulfur-binding subunit: xdhC (ECDH1ME8569_2771); xanthine dehydrogenase YagT iron-sulfur-binding subunit: paoA (ECDH1ME8569_0275).
7) Xanthine => Urate. Xanthine + NAD+ + H2O <=> Urate + NADH + H+ (R02103, EC 1.17.1.4). Catalysed by xanthine dehydrogenase molybdenum-binding subunit: xdhA; xanthine dehydrogenase YagR molybdenum-binding subunit: yagR; xanthine dehydrogenase YagS FAD-binding subunit: yagS; xanthine dehydrogenase FAD-binding subunit: xdhB; xanthine dehydrogenase iron-sulfur-binding subunit: xdhC; xanthine dehydrogenase YagT iron-sulfur-binding subunit: paoA.

[Guanine ribonucleotide biosynthesis, IMP => GDP,GTP (module M00050, complete in this genome)]
1) IMP => Xanthosine 5'-phosphate. IMP + NAD+ + H2O <=> Xanthosine 5'-phosphate + NADH + H+ (R01130, EC 1.1.1.205). Catalysed by IMP dehydrogenase: guaB (ECDH1ME8569_2435).
2) Xanthosine 5'-phosphate => GMP. ATP + Xanthosine 5'-phosphate + Ammonia <=> AMP + Diphosphate + GMP (R01230, EC 6.3.5.2). Catalysed by GMP synthase (glutamine-hydrolysing): guaA (ECDH1ME8569_2434). Alternatively: ATP + Xanthosine 5'-phosphate + L-Glutamine + H2O <=> AMP + Diphosphate + GMP + L-Glutamate (R01231, EC 6.3.5.2). Catalysed by GMP synthase (glutamine-hydrolysing): guaA.
3) GMP <=> GDP. ATP + GMP <=> ADP + GDP (R00332, EC 2.7.4.8). Catalysed by guanylate kinase: gmk (ECDH1ME8569_3533).
4) GDP <=> GTP. ATP + GDP <=> ADP + GTP (R00330, EC 2.7.4.6). Catalysed by nucleoside-diphosphate kinase: ndk (ECDH1ME8569_2445).

[Adenine ribonucleotide biosynthesis, IMP => ADP,ATP (module M00049, complete in this genome)]
1) IMP => N6-(1,2-Dicarboxyethyl)-AMP. GTP + IMP + L-Aspartate <=> GDP + Orthophosphate + N6-(1,2-Dicarboxyethyl)-AMP (R01135, EC 6.3.4.4). Catalysed by adenylosuccinate synthase: purA (ECDH1ME8569_4034).
2) N6-(1,2-Dicarboxyethyl)-AMP => AMP. N6-(1,2-Dicarboxyethyl)-AMP <=> Fumarate + AMP (R01083, EC 4.3.2.2). Catalysed by adenylosuccinate lyase: purB.
3) AMP <=> ADP. ATP + AMP <=> 2 ADP (R00127, EC 2.7.4.3). Catalysed by adenylate kinase: adk (ECDH1ME8569_0458).
4) ADP <=> ATP. ATP + NDP <=> ADP + Nucleoside triphosphate (R00331, EC 2.7.4.6). Catalysed by nucleoside-diphosphate kinase: ndk.

[Deoxyribonucleotide biosynthesis, ADP/GDP/CDP/UDP => dATP/dGTP/dCTP/dUTP (module M00053, complete in this genome)]
1) ADP => dADP. dADP + Thioredoxin disulfide + H2O <=> Thioredoxin + ADP (R02017, EC 1.17.4.1). Catalysed by ribonucleoside-diphosphate reductase alpha chain: nrdA (ECDH1ME8569_2169), nrdE (ECDH1ME8569_2591); ribonucleoside-diphosphate reductase beta chain: nrdB (ECDH1ME8569_2170), nrdF (ECDH1ME8569_2592).
2) dADP <=> dATP. ATP + dADP <=> ADP + dATP (R01137, EC 2.7.4.6). Catalysed by nucleoside-diphosphate kinase: ndk.
3) New starting compound: GDP => dGDP. dGDP + Thioredoxin disulfide + H2O <=> GDP + Thioredoxin (R02019, EC 1.17.4.1). Catalysed by ribonucleoside-diphosphate reductase alpha chain: nrdA, nrdE; ribonucleoside-diphosphate reductase beta chain: nrdB, nrdF.
4) dGDP <=> dGTP. ATP + dGDP <=> ADP + dGTP (R01857, EC 2.7.4.6). Catalysed by nucleoside-diphosphate kinase: ndk.
5) New starting compound: CDP => dCDP. dCDP + Thioredoxin disulfide + H2O <=> Thioredoxin + CDP (R02024, EC 1.17.4.1). Catalysed by ribonucleoside-diphosphate reductase alpha chain: nrdA, nrdE; ribonucleoside-diphosphate reductase beta chain: nrdB, nrdF.
6) dCDP => dCTP. ATP + dCDP <=> ADP + dCTP (R02326, EC 2.7.4.6). Catalysed by nucleoside-diphosphate kinase: ndk.
7) New starting compound: UDP => dUDP. dUDP + Thioredoxin disulfide + H2O <=> Thioredoxin + UDP (R02018, EC 1.17.4.1). Catalysed by ribonucleoside-diphosphate reductase alpha chain: nrdA, nrdE; ribonucleoside-diphosphate reductase beta chain: nrdB, nrdF.
8) dUDP => dUTP. ATP + dUDP <=> ADP + dUTP (R02331, EC 2.7.4.6). Catalysed by nucleoside-diphosphate kinase: ndk.

[Guanine ribonucleotide degradation, GMP => Urate (module M00959, complete in this genome)]
1) GMP => Guanosine. GMP + H2O <=> Guanosine + Orthophosphate (R01227, EC 3.1.3.5, 3.1.3.-). Catalysed by 5'-nucleotidase: nagD; 5'/3'-nucleotidase: surE; 5'-nucleotidase / UDP-sugar diphosphatase: ushA; GMP/IMP 5'-nucleotidase: yrfG.
2) Guanosine <=> Guanine. Guanosine + Orthophosphate <=> Guanine + alpha-D-Ribose 1-phosphate (R02147, EC 2.4.2.1). Catalysed by purine-nucleoside phosphorylase: xapA; purine-nucleoside phosphorylase: deoD; purine-nucleoside/S-methyl-5'-thioadenosine phosphorylase / adenosine deaminase: yfiH; purine/pyrimidine-nucleoside phosphorylase: yaiE.
3) Guanine => Xanthine. Guanine + H2O <=> Xanthine + Ammonia (R01676, EC 3.5.4.3). Catalysed by guanine deaminase: guaD (ECDH1ME8569_2786).
4) Xanthine => Urate. Reaction R02103 (xdhA, yagR, yagS, xdhB, xdhC, paoA), as in step 7 of module M00958.

[Further reactions]
- 5-Hydroxyisourate => 5-Hydroxy-2-oxo-4-ureido-2,5-dihydro-1H-imidazole-5-carboxylate. 5-Hydroxyisourate + H2O <=> 5-Hydroxy-2-oxo-4-ureido-2,5-dihydro-1H-imidazole-5-carboxylate (R06601, EC 3.5.2.17). Catalysed by 5-hydroxyisourate hydrolase: yedX (ECDH1ME8569_1910).
- (S)-Allantoin <=> Allantoate. (S)-Allantoin + H2O <=> Allantoate (R02425, EC 3.5.2.5). Catalysed by allantoinase: allB (ECDH1ME8569_0496).
- D-Ribose 5-phosphate => 5-Phospho-alpha-D-ribose 1-diphosphate. ATP + D-Ribose 5-phosphate <=> AMP + 5-Phospho-alpha-D-ribose 1-diphosphate (R01049, EC 2.7.6.1). Catalysed by ribose-phosphate pyrophosphokinase: prsA (ECDH1ME8569_1146).
- 1-(5'-Phosphoribosyl)-5-amino-4-imidazolecarboxamide <=> 5-Amino-4-imidazolecarboxyamide. 1-(5'-Phosphoribosyl)-5-amino-4-imidazolecarboxamide + Diphosphate <=> 5-Amino-4-imidazolecarboxyamide + 5-Phospho-alpha-D-ribose 1-diphosphate (R04378, EC 2.4.2.7). Catalysed by adenine phosphoribosyltransferase: apt (ECDH1ME8569_0453).
- AMP => Adenine. AMP + H2O <=> Adenine + D-Ribose 5-phosphate (R00182, EC 3.2.2.4). Catalysed by AMP nucleosidase: amn (ECDH1ME8569_1920); pyrimidine/purine-5'-nucleotide nucleosidase: ygdH (ECDH1ME8569_2705).
- Adenine => Hypoxanthine. Adenine + H2O <=> Hypoxanthine + Ammonia (R01244, EC 3.5.4.2). Catalysed by adenine deaminase: ade (ECDH1ME8569_3550).
- Hypoxanthine => IMP. IMP + Diphosphate <=> Hypoxanthine + 5-Phospho-alpha-D-ribose 1-diphosphate (R01132, EC 2.4.2.8). Catalysed by hypoxanthine phosphoribosyltransferase: hpt (ECDH1ME8569_0119).
- Adenine <=> Deoxyadenosine. Deoxyadenosine + Orthophosphate <=> Adenine + 2-Deoxy-D-ribose 1-phosphate (R02557, EC 2.4.2.1). Catalysed by purine-nucleoside phosphorylase: xapA; purine-nucleoside phosphorylase: deoD.
- dAMP <=> dADP. ATP + dAMP <=> ADP + dADP (R01547, EC 2.7.4.3). Catalysed by adenylate kinase: adk.
- dAMP <=> Deoxyadenosine. dAMP + H2O <=> Deoxyadenosine + Orthophosphate (R02088, EC 3.1.3.5, 3.1.3.89). Catalysed by 5'-nucleotidase: nagD; 5'/3'-nucleotidase: surE; 5'-nucleotidase: yfdR (ECDH1ME8569_2298); 5'-deoxynucleotidase: yfbR (ECDH1ME8569_2228); 5'-nucleotidase / UDP-sugar diphosphatase: ushA.
- Deoxyadenosine => Deoxyinosine. Deoxyadenosine + H2O <=> Deoxyinosine + Ammonia (R02556, EC 3.5.4.4). Catalysed by adenosine deaminase: add.
- Deoxyinosine <=> Hypoxanthine. Deoxyinosine + Orthophosphate <=> Hypoxanthine + 2-Deoxy-D-ribose 1-phosphate (R02748, EC 2.4.2.1). Catalysed by purine-nucleoside phosphorylase: xapA; purine-nucleoside phosphorylase: deoD.
- AMP <=> Adenine. AMP + Diphosphate <=> Adenine + 5-Phospho-alpha-D-ribose 1-diphosphate (R00190, EC 2.4.2.7). Catalysed by adenine phosphoribosyltransferase: apt.
- Inosine <=> IMP. ATP + Inosine <=> ADP + IMP (R01131, EC 2.7.1.73). Catalysed by inosine kinase: gsk (ECDH1ME8569_0461).
- Adenosine <=> Adenine. Adenosine + Orthophosphate <=> Adenine + alpha-D-Ribose 1-phosphate (R01561, EC 2.4.2.1). Catalysed by purine-nucleoside phosphorylase: xapA; purine-nucleoside phosphorylase: deoD; purine-nucleoside/S-methyl-5'-thioadenosine phosphorylase / adenosine deaminase: yfiH; purine/pyrimidine-nucleoside phosphorylase: yaiE.
- Xanthine => Xanthosine 5'-phosphate. Xanthosine 5'-phosphate + Diphosphate <=> Xanthine + 5-Phospho-alpha-D-ribose 1-diphosphate (R02142, EC 2.4.2.22, 2.4.2.8). Catalysed by hypoxanthine phosphoribosyltransferase: hpt; xanthine phosphoribosyltransferase: gpt (ECDH1ME8569_0226).
- Xanthosine 5'-phosphate => Xanthosine. Xanthosine 5'-phosphate + H2O <=> Xanthosine + Orthophosphate (R02719, EC 3.1.3.5). Catalysed by 5'-nucleotidase: nagD; 5'/3'-nucleotidase: surE; 5'-nucleotidase / UDP-sugar diphosphatase: ushA.
- Xanthosine <=> Xanthine. Xanthosine + Orthophosphate <=> Xanthine + alpha-D-Ribose 1-phosphate (R02297, EC 2.4.2.1). Catalysed by purine-nucleoside phosphorylase: xapA; purine-nucleoside phosphorylase: deoD; purine/pyrimidine-nucleoside phosphorylase: yaiE.
- Allantoate => (S)-Ureidoglycine. Allantoate + H2O <=> (S)-Ureidoglycine + Ammonia + CO2 (R02423, EC 3.5.3.9). Catalysed by allantoate deiminase: allC (ECDH1ME8569_0500).
- (S)-Ureidoglycine => (S)-Ureidoglycolate. (S)-Ureidoglycine + H2O <=> (S)-Ureidoglycolate + Ammonia (R05554, EC 3.5.3.26). Catalysed by (S)-ureidoglycine aminohydrolase: ylbA (ECDH1ME8569_0499).
- (S)-Ureidoglycolate <=> Urea + Glyoxylate. (S)-Ureidoglycolate <=> Glyoxylate + Urea (R00776, EC 4.3.2.3). Catalysed by ureidoglycolate lyase: allA (ECDH1ME8569_0489).
- (S)-Ureidoglycolate => Oxalureate. (S)-Ureidoglycolate + NAD+ <=> Oxalureate + NADH + H+ (R02935, EC 1.1.1.350). Catalysed by ureidoglycolate dehydrogenase (NAD+): allD (ECDH1ME8569_0501).
- Carbamoyl phosphate => HCO3- + Ammonia. ATP + Ammonia + HCO3- <=> ADP + Carbamoyl phosphate + H2O (R00150, EC 2.7.2.2). Catalysed by carbamate kinase: ybcF (ECDH1ME8569_0506), yahI (ECDH1ME8569_0311), yqeA (ECDH1ME8569_2777).
- (S)-Ureidoglycolate => Oxalureate. (S)-Ureidoglycolate + NADP+ <=> Oxalureate + NADPH + H+ (R02936, EC 1.1.1.154). Catalysed by ureidoglycolate dehydrogenase (NAD+): allD.
- P1,P4-Bis(5'-adenosyl)tetraphosphate => ADP. P1,P4-Bis(5'-adenosyl)tetraphosphate + H2O <=> 2 ADP (R00125, EC 3.6.1.41). Catalysed by bis(5'-nucleosyl)-tetraphosphatase (symmetrical): apaH (ECDH1ME8569_0048).
- ATP => AMP. ATP + H2O <=> AMP + Diphosphate (R00087, EC 3.6.1.9). Catalysed by nucleoside triphosphate diphosphatase: mazG (ECDH1ME8569_2691).
- ATP => 3',5'-Cyclic AMP. ATP <=> 3',5'-Cyclic AMP + Diphosphate (R00089, EC 4.6.1.1). Catalysed by adenylate cyclase, class 1: cyaA (ECDH1ME8569_3685).
- 3',5'-Cyclic AMP => AMP. 3',5'-Cyclic AMP + H2O <=> AMP (R00191, EC 3.1.4.53). Catalysed by 3',5'-cyclic-AMP phosphodiesterase: cpdA (ECDH1ME8569_2928).
- ATP => dATP. ATP + Formate <=> dATP + CO2 + H2O (R11634, EC 1.1.98.6). Catalysed by ribonucleoside-triphosphate reductase (formate): nrdD (ECDH1ME8569_4094).
- GMP <=> Guanosine. ATP + Guanosine <=> ADP + GMP (R01228, EC 2.7.1.73). Catalysed by inosine kinase: gsk.
- Guanine => GMP. GMP + Diphosphate <=> Guanine + 5-Phospho-alpha-D-ribose 1-diphosphate (R01229, EC 2.4.2.22, 2.4.2.8). Catalysed by hypoxanthine phosphoribosyltransferase: hpt; xanthine phosphoribosyltransferase: gpt.
- dGTP => dGMP. dGTP + H2O <=> dGMP + Diphosphate (R01855, EC 3.6.1.-). Catalysed by XTP/dITP diphosphohydrolase: rdgB (ECDH1ME8569_2854).
- dGMP <=> Deoxyguanosine. dGMP + H2O <=> Deoxyguanosine + Orthophosphate (R01968, EC 3.1.3.5, 3.1.3.89). Catalysed by 5'-nucleotidase: nagD; 5'/3'-nucleotidase: surE; 5'-nucleotidase: yfdR; 5'-deoxynucleotidase: yfbR; 5'-nucleotidase / UDP-sugar diphosphatase: ushA.
- dGMP <=> dGDP. ATP + dGMP <=> ADP + dGDP (R02090, EC 2.7.4.8). Catalysed by guanylate kinase: gmk.
- N6-Succino-2-amino-2'-deoxyadenylate => dZMP. N6-Succino-2-amino-2'-deoxyadenylate <=> dZMP + Fumarate (R12851, EC 4.3.2.2). Catalysed by adenylosuccinate lyase: purB.
- dZMP => dZDP. dZMP + ATP <=> dZDP + ADP (R12852, EC 2.7.4.8). Catalysed by guanylate kinase: gmk.
- dZDP => dZTP. dZDP + ATP <=> dZTP + ADP (R12853, EC 2.7.4.6). Catalysed by nucleoside-diphosphate kinase: ndk.
- Deoxyguanosine <=> Guanine. Deoxyguanosine + Orthophosphate <=> Guanine + 2-Deoxy-D-ribose 1-phosphate (R01969, EC 2.4.2.1). Catalysed by purine-nucleoside phosphorylase: xapA; purine-nucleoside phosphorylase: deoD.
- dGTP => Deoxyguanosine. dGTP + H2O <=> Deoxyguanosine + Triphosphate (R01856, EC 3.1.5.1). Catalysed by dGTPase: dgt (ECDH1ME8569_0154).
- GTP => GMP. GTP + H2O <=> GMP + Diphosphate (R00426, EC 3.6.1.9). Catalysed by nucleoside triphosphate diphosphatase: mazG.
- GTP => Guanosine 3'-diphosphate 5'-triphosphate. ATP + GTP <=> AMP + Guanosine 3'-diphosphate 5'-triphosphate (R00429, EC 2.7.6.5). Catalysed by GTP pyrophosphokinase: relA (ECDH1ME8569_2694); GTP diphosphokinase / guanosine-3',5'-bis(diphosphate) 3'-diphosphatase: spoT (ECDH1ME8569_3535).
- Guanosine 3'-diphosphate 5'-triphosphate <=> Guanosine 3',5'-bis(diphosphate). Guanosine 3'-diphosphate 5'-triphosphate + H2O <=> Guanosine 3',5'-bis(diphosphate) + Orthophosphate (R03409, EC 3.6.1.11, 3.6.1.40). Catalysed by exopolyphosphatase / guanosine-5'-triphosphate,3'-diphosphate pyrophosphatase: ppx (ECDH1ME8569_2428), gpp (ECDH1ME8569_3660).
- Guanosine 3',5'-bis(diphosphate) <=> GDP. Guanosine 3',5'-bis(diphosphate) + H2O <=> GDP + Diphosphate (R00336, EC 3.1.7.2). Catalysed by GTP diphosphokinase / guanosine-3',5'-bis(diphosphate) 3'-diphosphatase: spoT.
- GTP => 3',5'-Cyclic GMP. GTP <=> 3',5'-Cyclic GMP + Diphosphate (R00434, EC 4.6.1.1). Catalysed by adenylate cyclase, class 1: cyaA.
- GTP => dGTP. GTP + Formate <=> dGTP + CO2 + H2O (R11633, EC 1.1.98.6). Catalysed by ribonucleoside-triphosphate reductase (formate): nrdD.
- ITP => IDP. ITP + H2O <=> IDP + Orthophosphate (R00719, EC 3.6.1.73). Catalysed by inosine/xanthosine triphosphatase: yjjX (ECDH1ME8569_4251).
- IDP <=> ITP. ATP + IDP <=> ADP + ITP (R00722, EC 2.7.4.6). Catalysed by nucleoside-diphosphate kinase: ndk.
- ITP => IMP. ITP + H2O <=> IMP + Diphosphate (R00720, EC 3.6.1.66). Catalysed by XTP/dITP diphosphohydrolase: rdgB; nucleoside triphosphate diphosphatase: mazG.
- ADP-ribose => D-Ribose 5-phosphate. ADP-ribose + H2O <=> AMP + D-Ribose 5-phosphate (R01054, EC 3.6.1.13, 3.6.1.-). Catalysed by ADP-ribose diphosphatase: nudF (ECDH1ME8569_2930); ADP compounds hydrolase: nudE (ECDH1ME8569_3276).
- alpha-D-Ribose 1-phosphate <=> D-Ribose 5-phosphate (R01057, EC 5.4.2.2, 5.4.2.7). Catalysed by phosphoglucomutase: pgm (ECDH1ME8569_0646); phosphopentomutase: yhfW (ECDH1ME8569_3259), deoB (ECDH1ME8569_4239).
- XTP => Xanthosine 5'-phosphate. XTP + H2O <=> Xanthosine 5'-phosphate + Diphosphate (R02720, EC 3.6.1.66). Catalysed by XTP/dITP diphosphohydrolase: rdgB.
- dIDP <=> dITP. ATP + dIDP <=> ADP + dITP (R03530, EC 2.7.4.6). Catalysed by nucleoside-diphosphate kinase: ndk.
- dITP => 2'-Deoxyinosine 5'-phosphate. dITP + H2O <=> 2'-Deoxyinosine 5'-phosphate + Diphosphate (R03531, EC 3.6.1.66). Catalysed by XTP/dITP diphosphohydrolase: rdgB.
- 3'-AMP => Adenosine. 3'-AMP + H2O <=> Adenosine + Orthophosphate (R01562, EC 3.1.3.6). Catalysed by 5'/3'-nucleotidase: surE.
- Guanosine 3'-phosphate => Guanosine. Guanosine 3'-phosphate + H2O <=> Guanosine + Orthophosphate (R02148, EC 3.1.3.6). Catalysed by 5'/3'-nucleotidase: surE.
- Sulfate => Adenylyl sulfate. ATP + Sulfate <=> Diphosphate + Adenylyl sulfate (R00529, EC 2.7.7.4). Catalysed by sulfate adenylyltransferase subunit 1: cysN (ECDH1ME8569_2661); sulfate adenylyltransferase subunit 2: cysD (ECDH1ME8569_2662).
- Adenylyl sulfate => 3'-Phosphoadenylyl sulfate. ATP + Adenylyl sulfate <=> ADP + 3'-Phosphoadenylyl sulfate (R00509, EC 2.7.1.25). Catalysed by adenylylsulfate kinase: cysC (ECDH1ME8569_2660).

[Modules complete in this genome]
- De novo purine biosynthesis, PRPP + glutamine => IMP (M00048)
- Adenine ribonucleotide biosynthesis, IMP => ADP,ATP (M00049)
- Guanine ribonucleotide biosynthesis, IMP => GDP,GTP (M00050)
- Deoxyribonucleotide biosynthesis, ADP/GDP/CDP/UDP => dATP/dGTP/dCTP/dUTP (M00053)
- PRPP biosynthesis, ribose-5P => PRPP (M00005)
- Guanine ribonucleotide degradation, GMP => Urate (M00959)
- Adenine ribonucleotide degradation, AMP => Urate (M00958)
